Heme synthesis in Helicobacter pylori GAMchJs106B
Subsystem of AGORA2 Helicobacter pylori GAMchJs106B, a genome-scale metabolic model of Helicobacter pylori GAMchJs106B, version 2.01. It holds 8 reactions and 8 genes.
Reactions are grouped by the subsystem they have in other AGORA2 strains.

- Fe2+ + Protoporphyrin -> 2 H+ + Protoheme in the cytoplasm. Ferrochelatase, Cytosol, encoded by HMPREF1431_RS04595.
- L-Glutamate 1-semialdehyde <-> 5-Amino-4-oxopentanoate in the cytoplasm. glutamate-1-semialdehyde aminotransferase (EC 5.4.3.8), encoded by HMPREF1431_RS06065.
- 2 5-Amino-4-oxopentanoate -> 2 H2O + H+ + Porphobilinogen in the cytoplasm. Porphobilinogen Synthase (EC 4.2.1.24), encoded by HMPREF1431_RS09450.
- H2O + 4 Porphobilinogen -> Hydroxymethylbilane + 4 Ammonium in the cytoplasm. Hydroxymethylbilane Synthase (EC 2.5.1.61, 4.3.1.8), encoded by HMPREF1431_RS06410.
- Hydroxymethylbilane -> H2O + Uroporphyrinogen III in the cytoplasm. Uroporphyrinogen-Iii Synthase (EC 4.2.1.75), encoded by HMPREF1431_RS08185 or WP_001971921.1.
- 4 H+ + Uroporphyrinogen III -> 4 CO2 + Coproporphyrinogen III in the cytoplasm. Uroporphyrinogen Decarboxylase (Uroporphyrinogen Iii) (EC 4.1.1.37), encoded by HMPREF1431_RS03010.
- Coproporphyrinogen III + 2 H+ + O2 -> 2 CO2 + 2 H2O + Protoporphyrinogen IX in the cytoplasm. Coproporphyrinogen Oxidase (O2 Required) (EC 1.3.3.3), encoded by HMPREF1431_RS08195.
- UroporphyrinogenI + 4 H+ -> 4 CO2 + Coproporphyrinogen I in the cytoplasm. uroporphyrinogen decarboxylase (uroporphyrinogen I) (EC 4.1.1.37), encoded by HMPREF1431_RS03010.

Genes: HMPREF1431_RS08195, HMPREF1431_RS04595, HMPREF1431_RS06065, HMPREF1431_RS06410, HMPREF1431_RS09450, HMPREF1431_RS08185, WP_001971921.1, HMPREF1431_RS03010